agita_genomic (mishakula-group/Dechloromonas_agitata_GSM): 2,4,6-trichlorophenol degradation
Organism: an organism or community that the file does not name
3 reactions and 2 genes.

- H+-c0 + NADH-c0 + Maleylacetate → NAD-c0 + 3-Oxoadipate-c0 in the cytosol. 3-oxoadipate:NAD+ oxidoreductase (EC 1.3.1.32), encoded by NZ_KI912532_1_1338018_1336594 or NZ_KI912532_1_1972421_1970919. KEGG R02988; MetaNetX MNXR107871.
- H+-c0 + NADPH-c0 + Maleylacetate → NADP-c0 + 3-Oxoadipate-c0 in the cytosol. 3-oxoadipate:NADP+ oxidoreductase (EC 1.3.1.32), encoded by NZ_KI912532_1_1338018_1336594 or NZ_KI912532_1_1972421_1970919. KEGG R02989; MetaNetX MNXR107872.
- H+-c0 + NADH-c0 + 5-Methylmaleylacetate → NAD-c0 + 2-Methyl-3-oxoadipate in the cytosol. maleylacetate reductase (EC 1.3.1.32), encoded by NZ_KI912532_1_1338018_1336594 or NZ_KI912532_1_1972421_1970919.

Genes: NZ_KI912532_1_1338018_1336594, NZ_KI912532_1_1972421_1970919